# Cardiolipin Biosynthesis CL(a-13:0/24:0/i-24:0/a-25:0) (SMP0345219)

Organism: Mus musculus
Category: Metabolite Pathway / Metabolic

## Summary
Cardiolipin (CL) is an important component of the inner mitochondrial membrane where it constitutes about 20% of the total lipid composition. It is essential for the optimal function of numerous enzymes that are involved in mitochondrial energy metabolism (Wikipedia). Cardiolipin biosynthesis occurs mainly in the mitochondria, but there also exists an alternative synthesis route for CDP-diacylglycerol that takes place in the endoplasmic reticulum. This second route may supplement this pathway. All membrane-localized enzymes are coloured dark green in the image. First, dihydroxyacetone phosphate (or glycerone phosphate) from glycolysis is used by the cytosolic enzyme glycerol-3-phosphate dehydrogenase [NAD(+)] to synthesize sn-glycerol 3-phosphate. Second, the mitochondrial outer membrane enzyme glycerol-3-phosphate acyltransferase esterifies an acyl-group to the sn-1 position of sn-glycerol 3-phosphate to form 1-acyl-sn-glycerol 3-phosphate (lysophosphatidic acid or LPA). Third, the enzyme 1-acyl-sn-glycerol-3-phosphate acyltransferase converts LPA into phosphatidic acid (PA or 1,2-diacyl-sn-glycerol 3-phosphate) by esterifying an acyl-group to the sn-2 position of the glycerol backbone. PA is then transferred to the inner mitochondrial membrane to continue cardiolipin synthesis. Fourth, magnesium-dependent phosphatidate cytidylyltransferase catalyzes the conversion of PA into CDP-diacylglycerol. Fifth, CDP-diacylglycerol--glycerol-3-phosphate 3-phosphatidyltransferase synthesizes phosphatidylglycerophosphate (PGP). Sixth, phosphatidylglycerophosphatase and protein-tyrosine phosphatase dephosphorylates PGP to form phosphatidylglycerol (PG). Last, cardiolipin synthase catalyzes the synthesis of cardiolipin by transferring a phosphatidyl group from a second CDP-diacylglycerol to PG. It requires a divalent metal cation cofactor.

## References
PMID 3027100, PMID 3755721, PMID 3015943, PMID 1721057, PMID 16682971, PMID 16141072